GCA_003086385 (mjrimon/Sulfolobus-panGEM): methyl ketone biosynthesis (engineered)
Organism: an organism or community that the file does not name
41 reactions and 2 genes.
The model file names no subsystems; reactions are grouped by the subsystem or pathway that their identifiers have in BiGG, VMH, KEGG or MetaCyc, so a group may be only a fragment of its pathway.

1. (S)-3-Hydroxybutanoyl-CoA:NAD+ oxidoreductase, EC 1.1.1.35
   NAD + (S)-3-Hydroxybutyryl-CoA <-> H+ + NADH + Acetoacetyl-CoA  (cytosol)
   Genes: gp_WP_011278437_1

2. 3-Hydroxypropionyl-CoA hydro-lyase, EC 4.2.1.116
   3-Hydroxypropanoyl-CoA <-> H2O + Acrylyl-CoA  (cytosol)
   Genes: gp_WP_011278446_1 and gp_WP_011278437_1

3. 3-Hydroxyisopentyl-CoA hydro-lyase, EC 4.2.1.17
   3-Hydroxyisovaleryl-CoA <-> H+ + H2O + Dimethylacryloyl-CoA  (cytosol)
   Genes: gp_WP_011278446_1 and gp_WP_011278437_1

4. (S)-3-Hydroxydodecanoyl-CoA hydro-lyase, EC 4.2.1.74
   (S)-3-Hydroxydodecanoyl-CoA <-> H2O + (2E)-Dodecenoyl-CoA  (cytosol)
   Genes: gp_WP_011278446_1 and gp_WP_011278437_1

5. (2S,3S)-3-Hydroxy-2-methylbutanoyl-CoA hydro-liase, EC 4.2.1.17
   2-methyl-3-hydroxy-butyryl-CoA <-> H2O + Tiglyl-CoA  (cytosol)
   Genes: gp_WP_011278446_1 and gp_WP_011278437_1

6. Enoyl-CoA-hydratase-1, EC 4.2.1.17
   H+ + H2O + Tiglyl-CoA <-> 3-Hydroxy-2-methyl-butyryl-CoA  (cytosol)
   Genes: gp_WP_011278446_1 and gp_WP_011278437_1

7. (S)-3-Hydroxyisobutyryl-CoA hydro-lyase, EC 4.2.1.17
   H2O + Methacrylyl-CoA <-> (S)-3-Hydroxyisobutyryl-CoA  (cytosol)
   Genes: gp_WP_011278446_1 and gp_WP_011278437_1

8. (S)-3-Hydroxyhexadecanoyl-CoA:NAD+ oxidoreductase, EC 1.1.1.35
   NAD + (S)-3-Hydroxyhexadecanoyl-CoA <-> H+ + NADH + 3-Oxopalmitoyl-CoA  (cytosol)
   Genes: gp_WP_011278437_1

9. (S)-3-Hydroxyhexadecanoyl-CoA hydro-lyase, EC 4.2.1.74
   (S)-3-Hydroxyhexadecanoyl-CoA <-> H2O + (2E)-Hexadecenoyl-CoA  (cytosol)
   Genes: gp_WP_011278446_1 and gp_WP_011278437_1

10. (S)-3-Hydroxydodecanoyl-CoA:NAD+ oxidoreductase, EC 1.1.1.35
   NAD + (S)-3-Hydroxydodecanoyl-CoA <-> H+ + NADH + 3-Oxododecanoyl-CoA  (cytosol)
   Genes: gp_WP_011278437_1

11. (S)-Hydroxydecanoyl-CoA:NAD+ oxidoreductase, EC 1.1.1.35
   NAD + (S)-Hydroxydecanoyl-CoA <-> H+ + NADH + 3-Oxodecanoyl-CoA  (cytosol)
   Genes: gp_WP_011278437_1

12. (S)-Hydroxydecanoyl-CoA hydro-lyase, EC 4.2.1.74
   (S)-Hydroxydecanoyl-CoA <-> H2O + (2E)-Decenoyl-CoA  (cytosol)
   Genes: gp_WP_011278446_1 and gp_WP_011278437_1

13. (S)-Hydroxyoctanoyl-CoA:NAD+ oxidoreductase, EC 1.1.1.35
   NAD + (S)-Hydroxyoctanoyl-CoA <-> H+ + NADH + 3-Oxooctanoyl-CoA  (cytosol)
   Genes: gp_WP_011278437_1

14. (S)-Hydroxyoctanoyl-CoA hydro-lyase, EC 4.2.1.74
   (S)-Hydroxyoctanoyl-CoA <-> H2O + (2E)-Octenoyl-CoA  (cytosol)
   Genes: gp_WP_011278446_1 and gp_WP_011278437_1

15. (S)-Hydroxyhexanoyl-CoA:NAD+ oxidoreductase, EC 1.1.1.35
   NAD + (S)-Hydroxyhexanoyl-CoA <-> H+ + NADH + 3-Oxohexanoyl-CoA  (cytosol)
   Genes: gp_WP_011278437_1

16. (S)-Hydroxyhexanoyl-CoA hydro-lyase, EC 4.2.1.74
   (S)-Hydroxyhexanoyl-CoA <-> H2O + (2E)-Hexenoyl-CoA  (cytosol)
   Genes: gp_WP_011278446_1 and gp_WP_011278437_1

17. 3alpha,7alpha,24-trihydroxy-5beta-cholestanoyl-CoA:NAD+ oxidoreductase, EC 1.1.1.35
   NAD + 3alpha,7alpha,24-Trihydroxy-5beta-cholestanoyl-CoA <-> H+ + NADH + 3alpha,7alpha-Dihydroxy-5beta-24-oxocholestanoyl-CoA  (cytosol)
   Genes: gp_WP_011278437_1

18. 3alpha,7alpha,12alpha,24-tetrahydroxy-5beta-cholestanoyl-CoA:NAD+ oxidoreductase, EC 1.1.1.35
   NAD + 3alpha,7alpha,12alpha,24-Tetrahydroxy-5beta-cholestanoyl-CoA <-> H+ + NADH + 3alpha,7alpha,12alpha-Trihydroxy-5beta-24-oxocholestanoyl-CoA  (cytosol)
   Genes: gp_WP_011278437_1

19. 3alpha,7alpha,12alpha,24-tetrahydroxy-5beta-cholestanoyl-CoA:NAD+ oxidoreductase, EC 1.1.1.35
   NAD + (24R,25R)-3alpha,7alpha,12alpha,24-Tetrahydroxy-5beta-cholestan-26- oyl-CoA <-> H+ + NADH + 3alpha,7alpha,12alpha-Trihydroxy-5beta-24-oxocholestanoyl-CoA  (cytosol)
   Genes: gp_WP_011278437_1

20. (3S)-3-Hydroxyacyl-CoA:NAD+ oxidoreductase, EC 1.1.1.35
   NAD + (Hydroxymethylphenyl)succinyl-CoA <-> H+ + NADH + Benzoylsuccinyl-CoA  (cytosol)
   Genes: gp_WP_011278437_1

21. cis-2-Methyl-5-isopropylhexa-2,5-dienoyl-CoA hydro-lyase, EC 4.2.1.17
   H2O + cis-2-Methyl-5-isopropylhexa-2,5-dienoyl-CoA <-> 3-Hydroxy-2,6-dimethyl-5-methylene-heptanoyl-CoA  (cytosol)
   Genes: gp_WP_011278446_1 and gp_WP_011278437_1

22. trans-2-Methyl-5-isopropylhexa-2,5-dienoyl-CoA hydro-lyase, EC 4.2.1.17
   H2O + trans-2-Methyl-5-isopropylhexa-2,5-dienoyl-CoA <-> 3-Hydroxy-2,6-dimethyl-5-methylene-heptanoyl-CoA  (cytosol)
   Genes: gp_WP_011278446_1 and gp_WP_011278437_1

23. (S)-3-hydroxyacyl-CoA:NAD+ oxidoreductase, EC 1.1.1.35
   H+ + NADH + 3-Oxoadipyl-CoA -> NAD + (3S)-3-Hydroxyadipyl-CoA  (cytosol)
   Genes: gp_WP_011278437_1

24. (3S)-3-hydroxyacyl-CoA hydro-lyase, EC 4.2.1.17
   H2O + 5-Carboxy-2-pentenoyl-CoA <-> H+ + (3S)-3-Hydroxyadipyl-CoA  (cytosol)
   Genes: gp_WP_011278446_1 and gp_WP_011278437_1

25. (3S)-3-Hydroxyacyl-CoA:NAD+ oxidoreductase, EC 1.1.1.35
   NAD + (S)-3-Hydroxyacyl-CoA <-> H+ + NADH + 3-Oxoacyl-CoA  (cytosol)
   Genes: gp_WP_011278437_1

26. (3S)-3-Hydroxyacyl-CoA hydro-lyase, EC 4.2.1.74
   (S)-3-Hydroxyacyl-CoA <-> H2O + trans-2-Enoyl-CoA  (cytosol)
   Genes: gp_WP_011278446_1 and gp_WP_011278437_1

27. (3R)-3-Hydroxyacyl-CoA hydro-lyase, EC 4.2.1.17
   (R)-3-Hydroxyacyl-CoA <-> H2O + cis-2,3-Dehydroacyl-CoA  (cytosol)
   Genes: gp_WP_011278446_1 and gp_WP_011278437_1

28. (S)-3-Hydroxytetradecanoyl-CoA:NAD+ oxidoreductase, EC 1.1.1.35
   H+ + NADH + 3-Oxotetradecanoyl-CoA -> NAD + (S)-3-Hydroxytetradecanoyl-CoA  (cytosol)
   Genes: gp_WP_011278437_1

29. (S)-3-Hydroxytetradecanoyl-CoA hydro-lyase, EC 4.2.1.74
   (S)-3-Hydroxytetradecanoyl-CoA <-> H2O + (2E)-Tetradecenoyl-CoA  (cytosol)
   Genes: gp_WP_011278446_1 and gp_WP_011278437_1

30. rxn07679, EC 4.2.1.74
   3-Hydroxy-OPC8-CoA <-> H2O + trans-2-Enoyl-OPC8-CoA  (cytosol)
   Genes: gp_WP_011278446_1 and gp_WP_011278437_1

31. rxn07680, EC 1.1.1.35
   NAD + 3-Hydroxy-OPC8-CoA <-> H+ + NADH + 3-Oxo-OPC8-CoA  (cytosol)
   Genes: gp_WP_011278437_1

32. rxn07683, EC 4.2.1.74
   3-Hydroxy-OPC6-CoA <-> H2O + trans-2-Enoyl-OPC6-CoA  (cytosol)
   Genes: gp_WP_011278446_1 and gp_WP_011278437_1

33. rxn07684, EC 1.1.1.35
   NAD + 3-Hydroxy-OPC6-CoA <-> H+ + NADH + 3-Oxo-OPC6-CoA  (cytosol)
   Genes: gp_WP_011278437_1

34. rxn07687, EC 4.2.1.74
   3-Hydroxy-OPC4-CoA <-> H2O + trans-2-Enoyl-OPC4-CoA  (cytosol)
   Genes: gp_WP_011278446_1 and gp_WP_011278437_1

35. rxn07688, EC 1.1.1.35
   NAD + 3-Hydroxy-OPC4-CoA <-> H+ + NADH + 3-Oxo-OPC4-CoA  (cytosol)
   Genes: gp_WP_011278437_1

36. 3-hydroxy-5-methylhex-4-enoyl-CoA hydro-lyase, EC 4.2.1.17
   H2O + (2E)-5-Methylhexa-2,4-dienoyl-CoA <-> 3-Hydroxy-5-methylhex-4-enoyl-CoA  (cytosol)
   Genes: gp_WP_011278446_1 and gp_WP_011278437_1

37. 3-hydroxy-5-methylhex-4-enoyl-CoA:NAD+ oxidoreductase, EC 1.1.1.35
   NAD + 3-Hydroxy-5-methylhex-4-enoyl-CoA <-> H+ + NADH + 5-Methyl-3-oxo-4-hexenoyl-CoA  (cytosol)
   Genes: gp_WP_011278437_1

38. 3-hydroxyacyl-CoA dehydratase (3-hydroxyoctadecanoyl-CoA), EC 4.2.1.17
   (S)-3-Hydroxyoctadecanoyl-CoA <-> H2O + (2E)-Octadecenoyl-CoA  (cytosol)
   Genes: gp_WP_011278446_1 and gp_WP_011278437_1

39. 3-hydroxyacyl-CoA dehydrogenase (3-oxooctadecanoyl-CoA), EC 1.1.1.35
   NAD + (S)-3-Hydroxyoctadecanoyl-CoA -> H+ + NADH + 3-Oxostearoyl-CoA  (cytosol)
   Genes: gp_WP_011278437_1

40. Enoyl-CoA hydratase, EC 4.2.1.17
   H+ + H2O + Methacrylyl-CoA <-> 3-Hydroxyisobutyryl-CoA  (cytosol)
   Genes: gp_WP_011278446_1 and gp_WP_011278437_1

41. 3-Hydroxy-2-methylpropanoate:NAD+ oxidoreductase, EC 1.1.1.35
   NAD + (2R)-3-hydroxy-2-methylpropanoate <-> H+ + NADH + (2S)-2-methyl-3-oxopropanoate  (cytosol)
   Genes: gp_WP_011278437_1

Genes: gp_WP_011278437_1, gp_WP_011278446_1